Thiamine metabolism in Campylobacter coli
Subsystem of 195.3313 (emmamglass/PATHGENN), a genome-scale metabolic model of Campylobacter coli. It holds 10 reactions and 10 genes.
The model file names no subsystems; reactions are grouped by the subsystem or pathway that their identifiers have in BiGG, VMH, KEGG or MetaCyc, so a group may be only a fragment of its pathway.
Gene identifiers with a prefix, such as ccc:G157_03525, appear to be sequence matches in KEGG and can belong to other species.

- Toxopyrimidine + ATP <=> ADP + H+ + 4-Amino-5-phosphomethyl-2-methylpyrimidine in the cytosol. Hydroxymethylpyrimidine Kinase (Phosphorylating) (EC 2.7.1.49), encoded by ccc:G157_03525.
- 4-Amino-5-phosphomethyl-2-methylpyrimidine + ATP <=> ADP + 4-Amino-2-methyl-5-diphosphomethylpyrimidine in the cytosol. Hydroxymethylpyrimidine Phosphokinase (EC 2.7.4.7), encoded by ccc:G157_03525.
- H+ + 4-Methyl-5--2-phosphoethyl-thiazole + 4-Amino-2-methyl-5-diphosphomethylpyrimidine <=> PPi + Thiamine phosphate in the cytosol. Tmp-Ppase (EC 2.5.1.3), encoded by ccq:N149_1022 or ccc:G157_03760.
- Thiamine phosphate + H2O => Thiamin + Phosphate + H+ in the cytosol. Rxnqt-4191.D (EC 3.1.3.-, 3.1.3.100, 3.1.3.2), encoded by psuu:Psuf_007680 or llm:llmg_1854.
- Phosphate + H+ + Thiamin => H2O + Thiamine phosphate in the cytosol. Thiamin Monophosphate Phosphohydrolase (EC 3.1.3.-, 3.1.3.100, 3.1.3.2), no gene assigned.
- TPP + H2O <=> Phosphate + H+ + Thiamine phosphate in the cytosol. Thiamin Diphosphate Phosphohydrolase (EC 3.6.1.15), encoded by psuu:Psuf_007680.
- ATP + Thiamine phosphate => ADP + TPP in the cytosol. ATP:thiamin-phosphate phosphotransferase (EC 2.7.4.16), encoded by fin:KQS_13370 or ccoi:YSU_01630.
- 4-Methyl-5--2-hydroxyethyl-thiazole + ATP <=> 4-Methyl-5--2-phosphoethyl-thiazole + ADP + H+ in the cytosol. Hydroxyethylthiazole Kinase (EC 2.7.1.50), encoded by lmu:LBLM1_04865.
- Pyruvate + H+ + Glyceraldehyde3-phosphate => CO2 + 1-deoxy-D-xylulose5-phosphate in the cytosol. 1-Deoxy-D-Xylulose-5-Phosphate Synthase (EC 2.2.1.7), encoded by ccof:VC76_01695.
- Toxopyrimidine + 4-Methyl-5--2-hydroxyethyl-thiazole => H2O + Thiamin in the cytosol. Thiamin Hydrolase (EC 3.5.99.2), encoded by ccq:N149_0435.

Genes: ccc:G157_03525, psuu:Psuf_007680, llm:llmg_1854, lmu:LBLM1_04865, fin:KQS_13370, ccoi:YSU_01630, ccq:N149_1022, ccc:G157_03760, ccof:VC76_01695, ccq:N149_0435